AGORA2 Streptococcus pneumoniae 2061376: Hyaluronan metabolism
Organism: Streptococcus pneumoniae 2061376
3 reactions.

1. beta-glucuronidase, hyaluronan degradation (GLCAASE8e), EC 3.2.1.31
   H2O + hyaluronan -> D-glucuronate + hyaluronan degradation product 1  (extracellular space)

2. beta-N-acetylhexosaminidase, hyaluronan degradation (NACHEX27e), EC 3.2.1.52
   H2O + hyaluronan degradation product 1 -> N-acetyl-D-glucosamine + hyaluronan biosynthesis, precursor 1  (extracellular space)

3. beta-glucuronidase, hyaluronan degradation (GLCAASE9e), EC 3.2.1.31
   2 H2O + hyaluronan biosynthesis, precursor 1 -> N-acetyl-D-glucosamine + D-glucuronate  (extracellular space)